# Triacylglycerol Degradation TG(20:1(13Z)/22:0/20:0) (SMP0013889, PW014753)

Organism: Arabidopsis thaliana
Category: Metabolite Pathway / Metabolic

## Summary
In higher plants, the primary seed storage reserve is triacylglycerol rather than carbohydrates. Thus, triacylglycerol degradation is an important pathway from which plants obtain energy for growth. First, triacylglycerol lipase, an enzyme localized to the oil body (storage vacuole) membrane, catalyzes the conversion of a triglyceride into a 1,2-diglyceride. Second, the predicted enzyme diglyceride lipase (coloured orange in the image) is theorized to catalyze the conversion of a 1,2-diglyceride iinto a 2-acylglycerol. Third, a 2-acylglycerol is spontaneously converted into a 1-monoglyceride. Fourth, acylhydrolase catalyzes the conversion of a 1-monoglyceride into glycerol. Fifth, glycerol kinase catalyzes the conversion of glycerol into glycerol 3-phosphate. Sixth, glycerol-3-phosphate dehydrogenase (coloured dark green in the image), localized to the mitochondrial inner membrane, catalyzes the conversion of glycerol 3-phosphate into glycerone phosphate.

## Reactions and transport
1. Water + TG(20:1(13Z)/22:0/20:0) => Arachidic acid + Hydrogen Ion + DG(20:1(13Z)/22:0/0:0); catalyst: triacylglycerol lipase (SDP1); EC 3.1.1.3
2. Water + DG(20:1(13Z)/22:0/0:0) => MG(0:0/22:0/0:0) + Hydrogen Ion + Paullinic acid; catalyst: diglyceride lipase (?); EC 3.1.1.34/3.1.1.79
3. MG(0:0/22:0/0:0) => MG(22:0/0:0/0:0); spontaneous
4. Water + MG(22:0/0:0/0:0) => Glycerol + Hydrogen Ion + Behenic acid; catalyst: acylhydrolase (DSEL); EC 3.1.1.23
5. Glycerol + Adenosine triphosphate <=> Adenosine diphosphate + Hydrogen Ion + Glycerol 3-phosphate; catalyst: glycerol kinase (NHO1); EC 2.7.1.30
6. Transport: Glycerol 3-phosphate [Cytosol] => Glycerol 3-phosphate [Mitochondrial Inner Membrane]; transporter: glycerol 3-phosphate transporter (?)
7. Glycerol 3-phosphate + an electron-transfer quinone => Glycerone phosphate + electron-transfer quinol; catalyst: glycerol-3-phosphate dehydrogenase (SDP6); EC 1.1.5.3

## Linked pathways
diacylglycerol and triacylglycerol biosynthesis via TG(20:1(13Z)/22:0/20:0)

## Proteins
glycerol kinase (NHO1, Q9M8L4); acylhydrolase (DSEL, O49523); glycerol 3-phosphate transporter (?, Z0Z000); glycerol-3-phosphate dehydrogenase (SDP6, Q9SS48); diglyceride lipase (?, Z0Z000); triacylglycerol lipase (SDP1, Q9LZA6)

## Metabolites
Adenosine diphosphate; Adenosine triphosphate; Arachidic acid; Behenic acid; DG(20:1(13Z)/22:0/0:0); Glycerol; Glycerol 3-phosphate; Glycerone phosphate; Hydrogen Ion; MG(0:0/22:0/0:0); MG(22:0/0:0/0:0); Paullinic acid; TG(20:1(13Z)/22:0/20:0); Water; an electron-transfer quinone; electron-transfer quinol

## References
PMID 22303259, PMID 21477884, PMID 14756771, PMID 12586344, PMID 11130712, PMID 27862469, PMID 11130713